Valine, leucine and isoleucine degradation in Thermodesulfobium narugense DSM 14796
Subsystem of Path2Models BMID000000140601, a genome-scale metabolic model of Thermodesulfobium narugense DSM 14796. It holds 13 reactions and 21 genes.
The model assigns no subsystems; reactions are grouped by the KEGG pathway of their KEGG reaction, so a group may be only a fragment of its pathway. Arrows are two-way because the pipeline did not curate directions.

- H(+) + (S)-methylmalonyl-CoA(5-) + ADP + phosphate ⇌ ATP + bicarbonate + propionyl-CoA(4-) in the intracellular. Propanoyl-CoA:carbon-dioxide ligase (ADP-forming) (EC 6.4.1.3), encoded by Thena_1583. KEGG R01859.
- H2O + L-isoleucine zwitterion + dioxygen ⇌ NH4(+) + hydrogen peroxide + (S)-3-methyl-2-oxovalerate in the intracellular. L-Isoleucine:oxygen oxidoreductase (deaminating) (EC 1.4.3.2), encoded by Thena_1020. KEGG R02197.
- 2-oxoglutarate + L-isoleucine zwitterion ⇌ (S)-3-methyl-2-oxovalerate + L-glutamate in the intracellular. L-Isoleucine:2-oxoglutarate aminotransferase (EC 2.6.1.42, 2.6.1.67), encoded by Thena_1020 or MetaCyc_GH4R_1055_MONOMER. KEGG R02199.
- 2 H(+) + (S)-3-methyl-2-oxovalerate + Thiamine diphosphate ⇌ CO(2) + 2-Methyl-1-hydroxybutyl-TPP in the intracellular. R07603 (EC 1.2.4.4), encoded by Thena_1146. KEGG R07603.
- H(+) + [Dihydrolipoyllysine-residue (2-methylpropanoyl)transferase] S-(2-methylbutanoyl)dihydrolipoyllysine + Thiamine diphosphate ⇌ 2-Methyl-1-hydroxybutyl-TPP + Enzyme N6-(lipoyl)lysine in the intracellular. R07604 (EC 1.2.4.4), encoded by Thena_1146. KEGG R07604.
- H(+) + NADH(2-) + Enzyme N6-(lipoyl)lysine ⇌ dihydrolipoylprotein + NAD(+) in the intracellular. enzyme N6-(dihydrolipoyl)lysine:NAD+ oxidoreductase (EC 1.8.1.4), encoded by Thena_1146 or Thena_0343 or Thena_0344 or Thena_0345 or Thena_0346 or Thena_0892 or Thena_0893 or Thena_1089 or Thena_1090 or Thena_1091 or Thena_1092 or Thena_0492 or Thena_0493 or Thena_0494 or Thena_0495. KEGG R07618.
- dihydrolipoylprotein + 2-methylbutanoyl-CoA ⇌ CoA + [Dihydrolipoyllysine-residue (2-methylpropanoyl)transferase] S-(2-methylbutanoyl)dihydrolipoyllysine in the intracellular. (S)-2-methylbutanoyl-CoA:enzyme N6-(dihydrolipoyl)lysine S-(2-methylbutanoyl)transferase (EC 2.3.1.168), encoded by Thena_1146. KEGG R03174.
- 3-hydroxy-2-isobutyrate + NAD(+) ⇌ H(+) + NADH(2-) + (S)-methylmalonate semialdehyde in the intracellular. 3-Hydroxy-2-methylpropanoate:NAD+ oxidoreductase (EC 1.1.1.31, 1.1.1.35), encoded by Thena_1387. KEGG R05066.
- H(+) + NADH(2-) + NH4(+) + 4-methyl-2-oxopentanoate ⇌ L-leucine zwitterion + H2O + NAD(+) in the intracellular. L-leucine:NAD+ oxidoreductase (deaminating) (EC 1.4.1.9), encoded by Thena_1020. KEGG R01088.
- 4-methyl-2-oxopentanoate + L-glutamate ⇌ L-leucine zwitterion + 2-oxoglutarate in the intracellular. L-Leucine:2-oxoglutarate aminotransferase (EC 2.6.1.42, 2.6.1.6, 2.6.1.67), encoded by Thena_1020 or MetaCyc_GH4R_1055_MONOMER. KEGG R01090.
- 3-methyl-2-oxobutanoate + L-glutamate ⇌ L-valine zwitterion + 2-oxoglutarate in the intracellular. L-Valine:2-oxoglutarate aminotransferase (EC 2.6.1.42, 2.6.1.6), encoded by Thena_1020 or MetaCyc_GH4R_1055_MONOMER. KEGG R01214.
- H(+) + NADH(2-) + NH4(+) + 3-methyl-2-oxobutanoate ⇌ L-valine zwitterion + H2O + NAD(+) in the intracellular. L-Valine:NAD+ oxidoreductase(deaminating) (EC 1.4.1.23, 1.4.1.9), encoded by Thena_1020. KEGG R01434.
- H(+) + CO(2) + reduced ferredoxin + isobutyryl-CoA ⇌ CoA + oxidized ferredoxin + 3-methyl-2-oxobutanoate in the intracellular. 3-methyl-2-oxobutanoate:ferredoxin oxidoreductase (decarboxylating;CoA-2-methylpropanoylating) (EC 1.2.7.7), encoded by MetaCyc_GH4R_360_MONOMER or MetaCyc_GH4R_358_MONOMER. KEGG R07160.